Pseudomonas_SEED_model (YongNie-PKU/GSMM-models): Polyketide sugar unit biosynthesis
Organism: an organism or community that the file does not name
3 reactions and 3 genes.
The model file names no subsystems; reactions are grouped by the subsystem or pathway that their identifiers have in BiGG, VMH, KEGG or MetaCyc, so a group may be only a fragment of its pathway.

reaction | equation | compartment | EC | gene rule | PMID
4 6 Dideoxy 4 oxo dTDP D glucose 2 3 hydro lyase dTDP 3 4 dioxo 2 6 dideoxy D glucose forming | dTDP-4-oxo-6-deoxy-D-glucose <=> H2O + dTDP-3,4-dioxo-2,6-dideoxy-D-glucose | cytosol_0 | 4.2.1.-, 4.2.1.159 | QKJ36155.1 | -
dTDP-4-oxo-2,6-dideoxy-D-glucose 3,5-epimerase | dTDP-4-oxo-2,6-dideoxy-D-glucose <=> dTDP-4-oxo-2,6-dideoxy-L-mannose | cytosol_0 | 5.1.3.- | QKJ36938.1 | -
dTDP-4-amino-4,6-dideoxy-D-glucose ammonia-lyase(dTDP-3-oxo-4,6-dideoxy-D-glucose-forming) | dTDP-4-amino-4,6-dideoxy-D-glucose <=> NH3 + dTDP-3-oxo-4,6-dideoxy-D-glucose | cytosol_0 | 4.3.1.- | QKJ34490.1 | -